Negativibacillus_faecipullorum_corn_gapFilled_adapted (ParkinsonLab/Chicken_microbiome): 8-amino-7-oxononanoate biosynthesis I
Organism: an organism or community that the file does not name
31 reactions and 4 genes.

- H+ + L-Alanine + Pimeloyl-CoA → CoA + CO2 + 8-Amino-7-oxononanoate in the cytosol. 6-Carboxyhexanoyl-CoA:L-alanine C-carboxyhexanoyltransferase (decarboxylating) (EC 2.3.1.47), encoded by k141_1650_450_1604.
- H+ + NADH + But-2-enoyl-[acyl-carrier protein] → NAD + Butyryl-ACP in the cytosol. Butyryl-[acyl-carrier protein]:malonyl-CoA C-acyltransferase(decarboxylating, oxoacyl- and enoyl-reducing) (EC 2.3.1.86), encoded by k141_247_1691_747 or k141_720_459_1205.
- H+ + Butyryl-ACP + Malonyl-acyl-carrierprotein- → CO2 + 3-Oxohexanoyl-[acp] + ACP in the cytosol. butyryl-[acyl-carrier protein]:malonyl-[acyl-carrier-protein] C-acyltransferase (decarboxylating) (EC 2.3.1.179, 2.3.1.41), encoded by k141_247_1691_747 or k141_720_459_1205 or k141_720_1245_2480.
- H+ + NADH + (2E)-Dodecenoyl-[acp] → NAD + Dodecanoyl-ACP in the cytosol. Dodecanoyl-[acyl-carrier protein]:malonyl-CoA C-acyltransferase(decarboxylating, oxoacyl- and enoyl-reducing) (EC 2.3.1.86), encoded by k141_247_1691_747 or k141_720_459_1205.
- H+ + Dodecanoyl-ACP + Malonyl-acyl-carrierprotein- → CO2 + 3-oxotetradecanoyl-acp + ACP in the cytosol. dodecanoyl-[acyl-carrier-protein]:malonyl-[acyl-carrier-protein] C-acyltransferase (decarboxylating) (EC 2.3.1.179, 2.3.1.41), encoded by k141_247_1691_747 or k141_720_459_1205 or k141_720_1245_2480.
- D-3-Hydroxyhexanoyl-[acp] ⇌ H2O + (2E)-Hexenoyl-[acp] in the cytosol. (3R)-3-Hydroxybutanoyl-[acyl-carrier-protein] hydro-lyase (EC 2.3.1.86), encoded by k141_247_1691_747 or k141_720_459_1205.
- H+ + NADH + (2E)-Hexenoyl-[acp] → NAD + Hexanoyl-ACP in the cytosol. Hexanoyl-[acyl-carrier protein]:malonyl-CoA C-acyltransferase(decarboxylating, oxoacyl- and enoyl-reducing) (EC 2.3.1.86), encoded by k141_247_1691_747 or k141_720_459_1205.
- H+ + Hexanoyl-ACP + Malonyl-acyl-carrierprotein- → CO2 + 3-oxooctanoyl-acp + ACP in the cytosol. hexanoyl-[acyl-carrier protein]:malonyl-[acyl-carrier-protein] C-acyltransferase (decarboxylating) (EC 2.3.1.179, 2.3.1.41), encoded by k141_247_1691_747 or k141_720_459_1205 or k141_720_1245_2480.
- R-3-hydroxypalmitoyl-acyl-carrierprotein- ⇌ H2O + (2E)-Hexadecenoyl-[acp] in the cytosol. (3R)-3-Hydroxypalmitoyl-[acyl-carrier-protein] hydro-lyase (EC 2.3.1.86), encoded by k141_247_1691_747 or k141_720_459_1205.
- H+ + NADH + (2E)-Hexadecenoyl-[acp] → NAD + hexadecanoyl-acp in the cytosol. Hexadecanoyl-[acyl-carrier protein]:malonyl-CoA C-acyltransferase(decarboxylating, oxoacyl- and enoyl-reducing) (EC 2.3.1.86), encoded by k141_247_1691_747 or k141_720_459_1205.
- (R)-3-Hydroxydecanoyl-[acyl-carrier protein] ⇌ H2O + (2E)-Decenoyl-[acp] in the cytosol. (3R)-3-Hydroxybutanoyl-[acyl-carrier-protein] hydro-lyase (EC 2.3.1.86), encoded by k141_247_1691_747 or k141_720_459_1205.
- H+ + NADH + (2E)-Decenoyl-[acp] → NAD + Decanoyl-ACP in the cytosol. Decanoyl-[acyl-carrier protein]:malonyl-CoA C-acyltransferase(decarboxylating, oxoacyl- and enoyl-reducing) (EC 2.3.1.86), encoded by k141_247_1691_747 or k141_720_459_1205.
- H+ + Decanoyl-ACP + Malonyl-acyl-carrierprotein- → CO2 + 3-oxododecanoyl-acp + ACP in the cytosol. Decanoyl-[acyl-carrier protein]:malonyl-[acyl-carrier-protein] C-acyltransferase (decarboxylating) (EC 2.3.1.179, 2.3.1.41), encoded by k141_247_1691_747 or k141_720_459_1205 or k141_720_1245_2480.
- (R)-3-Hydroxyoctanoyl-[acyl-carrier protein] → H2O + (2E)-Octenoyl-[acp] in the cytosol. (3R)-3-Hydroxybutanoyl-[acyl-carrier-protein] hydro-lyase (EC 2.3.1.86), encoded by k141_247_1691_747 or k141_720_459_1205.
- H+ + NADH + (2E)-Octenoyl-[acp] → NAD + Octanoyl-ACP in the cytosol. Octanoyl-[acyl-carrier protein]:malonyl-CoA C-acyltransferase(decarboxylating, oxoacyl- and enoyl-reducing) (EC 2.3.1.86), encoded by k141_247_1691_747 or k141_720_459_1205.
- H+ + Octanoyl-ACP + Malonyl-acyl-carrierprotein- → CO2 + 3-oxodecanoyl-acp + ACP in the cytosol. Octanoyl-[acyl-carrier protein]:malonyl-[acyl-carrier-protein] C-acyltransferase (decarboxylating) (EC 2.3.1.179, 2.3.1.41), encoded by k141_247_1691_747 or k141_720_459_1205 or k141_720_1245_2480.
- HMA ⇌ H2O + (2E)-Tetradecenoyl-[acp] in the cytosol. (3R)-3-Hydroxypalmitoyl-[acyl-carrier-protein] hydro-lyase (EC 2.3.1.86), encoded by k141_247_1691_747 or k141_720_459_1205.
- H+ + NADH + (2E)-Tetradecenoyl-[acp] → NAD + Myristoyl-ACP in the cytosol. Tetradecanoyl-[acyl-carrier protein]:malonyl-CoA C-acyltransferase(decarboxylating, oxoacyl- and enoyl-reducing) (EC 2.3.1.86), encoded by k141_247_1691_747 or k141_720_459_1205.
- H+ + Myristoyl-ACP + Malonyl-acyl-carrierprotein- → CO2 + 3-oxohexadecanoyl-acp + ACP in the cytosol. Tetradecanoyl-[acyl-carrier protein]:malonyl-[acyl-carrier-protein] C-acyltransferase (decarboxylating) (EC 2.3.1.179, 2.3.1.41), encoded by k141_247_1691_747 or k141_720_459_1205 or k141_720_1245_2480.
- H+ + Malonyl-acyl-carrierprotein- + cis-dec-3-enoyl-[acyl-carrier protein] → CO2 + ACP + 3-oxo-cis-dodec-5-enoyl-[acyl-carrier protein] in the cytosol. 3-oxoacyl-[acyl-carrier-protein] synthase (n-C12:1) (EC 2.3.1.179, 2.3.1.41), encoded by k141_720_1245_2480.
- H+ + Malonyl-acyl-carrierprotein- + cis-dodec-5-enoyl-[acyl-carrier protein] → CO2 + ACP + 3-oxo-cis-myristol-7-eoyl-[acyl-carrier protein] in the cytosol. 3-oxoacyl-[acyl-carrier-protein] synthase (n-C14:1) (EC 2.3.1.179, 2.3.1.41), encoded by k141_720_1245_2480.
- H+ + Malonyl-acyl-carrierprotein- + Tetradecenoyl-ACP → CO2 + ACP + 3-oxo-cis-palm-9-eoyl-[acyl-carrier protein] in the cytosol. 3-oxoacyl-[acyl-carrier-protein] synthase (n-C16:1) (EC 2.3.1.179, 2.3.1.41), encoded by k141_720_1245_2480.
- H+ + Malonyl-acyl-carrierprotein- + Palmitoyl-ACP → CO2 + ACP + 3-Oxooctadecanoyl-[acyl-carrier protein] in the cytosol. 3-oxoacyl-[acyl-carrier-protein] synthase (n-C18:0) (EC 2.3.1.179, 2.3.1.41), encoded by k141_720_1245_2480.
- H+ + Malonyl-acyl-carrierprotein- + Hexadecenoyl-ACP → CO2 + ACP + 3-oxo-cis-vacc-11-enoyl-[acyl-carrier protein] in the cytosol. 3-oxoacyl-[acyl-carrier-protein] synthase (n-C18:1) (EC 2.3.1.179, 2.3.1.41), encoded by k141_720_1245_2480.
- 12 H+ + 8 NADPH + 4 Malonyl-acyl-carrierprotein- + Iso-C6:0 ACP → 4 H2O + 8 NADP + 4 CO2 + 4 ACP + Iso-C14:0 ACP in the cytosol. b-ketoacyl synthetase (Iso-C14:0) (EC 2.3.1.179, 2.3.1.41), encoded by k141_720_1245_2480.
- 12 H+ + 8 NADPH + 4 Malonyl-acyl-carrierprotein- + Iso-C7:0 ACP → 4 H2O + 8 NADP + 4 CO2 + 4 ACP + iso-C15:0 ACP in the cytosol. b-ketoacyl synthetase (Iso-C15:0) (EC 2.3.1.179, 2.3.1.41), encoded by k141_720_1245_2480.
- 15 H+ + 10 NADPH + 5 Malonyl-acyl-carrierprotein- + Fatty Acid (n-C5:0 ACP) → 5 H2O + 10 NADP + 5 CO2 + 5 ACP + pentadecanoyl-ACP (n-C15:0ACP) in the cytosol. b-ketoacyl synthetase (C15:0) (EC 2.3.1.179, 2.3.1.41), encoded by k141_720_1245_2480.
- 15 H+ + 10 NADPH + 5 Malonyl-acyl-carrierprotein- + Iso-C6:0 ACP → 5 H2O + 10 NADP + 5 CO2 + 5 ACP + Iso-C16:0 ACP in the cytosol. b-ketoacyl synthetase (Iso-C16:0) (EC 2.3.1.179, 2.3.1.41), encoded by k141_720_1245_2480.
- 18 H+ + 12 NADPH + 6 Malonyl-acyl-carrierprotein- + Fatty Acid (n-C5:0 ACP) → 6 H2O + 12 NADP + 6 CO2 + 6 ACP + heptadecanoyl-ACP (n-C17:0ACP) in the cytosol. b-ketoacyl synthetase (C17:0) (EC 2.3.1.179, 2.3.1.41), encoded by k141_720_1245_2480.
- H+ + Malonyl-acyl-carrierprotein- → CO2 + Acetyl-ACP in the cytosol. MALONYL-ACPDECARBOX-RXN (EC 2.3.1.179, 2.3.1.41), encoded by k141_720_1245_2480.
- H+ + Malonyl-acyl-carrierprotein- + Acetyl-ACP → CO2 + Acetoacetyl-ACP + ACP in the cytosol. Acyl-[acyl-carrier-protein]:malonyl-[acyl-carrier-protein] C-acyltransferase (decarboxylating) (EC 2.3.1.179, 2.3.1.41), encoded by k141_247_1691_747 or k141_720_459_1205 or k141_720_1245_2480.